One subsystem of AGORA2 Shigella dysenteriae 1617, a genome-scale metabolic model of Shigella dysenteriae 1617, version 2.01: 1049 reactions (part 6 of 6).

reaction | equation | compartment | EC | gene rule | PMID
Glucuronate transport in via proton symport Nw 1689 Acyl Glucuronide, periplasmatic | proton [periplasm] + Nw 1689 Acyl Glucuronide [periplasm] => proton [cytosol] + Nw 1689 Acyl Glucuronide [cytosol] | several | - | - | -
beta-glucuronidase reaction product export Nw 1689 (N-Dealkylated Safinamide), periplasmatic | Nw 1689 (N-Dealkylated Safinamide) [cytosol] => Nw 1689 (N-Dealkylated Safinamide) [periplasm] | several | - | - | -
Nw 1689 (N-Dealkylated Safinamide) diffusion extracellular to periplasm | Nw 1689 (N-Dealkylated Safinamide) [extracellular space] <=> Nw 1689 (N-Dealkylated Safinamide) [periplasm] | several | - | - | -
Sulfathiazole Glucuronide diffusion extracellular to periplasm | Sulfathiazole Glucuronide [extracellular space] <=> Sulfathiazole Glucuronide [periplasm] | several | - | - | -
Glucuronate transport in via proton symport Sulfathiazole Glucuronide, periplasmatic | proton [periplasm] + Sulfathiazole Glucuronide [periplasm] => proton [cytosol] + Sulfathiazole Glucuronide [cytosol] | several | - | - | -
beta-glucuronidase reaction product export Sulfathiazole, periplasmatic | Sulfathiazole [cytosol] => Sulfathiazole [periplasm] | several | - | - | -
Sulfathiazole diffusion extracellular to periplasm | Sulfathiazole [extracellular space] <=> Sulfathiazole [periplasm] | several | - | - | -
Siroheme diffusion extracellular to periplasm | Siroheme [extracellular space] <=> Siroheme [periplasm] | several | - | - | -
Siroheme transport via ABC system, periplasmatic | ATP [cytosol] + Water [cytosol] + Siroheme [periplasm] => ADP [cytosol] + proton [cytosol] + hydrogenphosphate [cytosol] + Siroheme [cytosol] | several | - | - | -
simvastatin-acyl-glucuronide diffusion extracellular to periplasm | simvastatin-acyl-glucuronide [extracellular space] <=> simvastatin-acyl-glucuronide [periplasm] | several | - | - | -
Glucuronate transport in via proton symport simvastatin-acyl-glucuronide, periplasmatic | proton [periplasm] + simvastatin-acyl-glucuronide [periplasm] => proton [cytosol] + simvastatin-acyl-glucuronide [cytosol] | several | - | - | -
2-Sulfamoylacetylphenol Glucuronide diffusion extracellular to periplasm | 2-Sulfamoylacetylphenol Glucuronide [extracellular space] <=> 2-Sulfamoylacetylphenol Glucuronide [periplasm] | several | - | - | -
Glucuronate transport in via proton symport 2-Sulfamoylacetylphenol Glucuronide, periplasmatic | proton [periplasm] + 2-Sulfamoylacetylphenol Glucuronide [periplasm] => proton [cytosol] + 2-Sulfamoylacetylphenol Glucuronide [cytosol] | several | - | - | -
beta-glucuronidase reaction product export 2-Sulfamoylacetylphenol, periplasmatic | 2-Sulfamoylacetylphenol [cytosol] => 2-Sulfamoylacetylphenol [periplasm] | several | - | - | -
2-Sulfamoylacetylphenol diffusion extracellular to periplasm | 2-Sulfamoylacetylphenol [extracellular space] <=> 2-Sulfamoylacetylphenol [periplasm] | several | - | - | -
beta-glucuronidase reaction product export simvastatin dihydroxy acid form, periplasmatic | simvastatin dihydroxy acid form [cytosol] => simvastatin dihydroxy acid form [periplasm] | several | - | - | -
simvastatin dihydroxy acid form diffusion extracellular to periplasm | simvastatin dihydroxy acid form [extracellular space] <=> simvastatin dihydroxy acid form [periplasm] | several | - | - | -
SN38 glucuronide diffusion extracellular to periplasm | SN38 glucuronide [extracellular space] <=> SN38 glucuronide [periplasm] | several | - | - | -
Glucuronate transport in via proton symport SN38 glucuronide, periplasmatic | proton [periplasm] + SN38 glucuronide [periplasm] => proton [cytosol] + SN38 glucuronide [cytosol] | several | - | - | -
beta-glucuronidase reaction product export SN-38 (active metabolite of irinotecan), periplasmatic | SN-38 [cytosol] => SN-38 [periplasm] | several | - | - | -
SN-38 diffusion extracellular to periplasm | SN-38 [extracellular space] <=> SN-38 [periplasm] | several | - | - | -
sulfate diffusion extracellular to periplasm | sulfate [extracellular space] <=> sulfate [periplasm] | several | - | - | -
sulfate transport via ABC system, periplasmatic | ATP [cytosol] + Water [cytosol] + sulfate [periplasm] => ADP [cytosol] + proton [cytosol] + hydrogenphosphate [cytosol] + sulfate [cytosol] | several | 3.6.3.25 | - | -
Spermidine diffusion extracellular to periplasm | Spermidine [extracellular space] <=> Spermidine [periplasm] | several | - | - | -
spermidine transport via ABC system, periplasmatic | ATP [cytosol] + Water [cytosol] + Spermidine [periplasm] => ADP [cytosol] + proton [cytosol] + hydrogenphosphate [cytosol] + Spermidine [cytosol] | several | 3.6.3.31 | - | -
spermidine excretion (cytosol to extracellular), periplasmatic | Spermidine [cytosol] => Spermidine [periplasm] | several | - | - | -
Sulfinpyrazone Glucuronide diffusion extracellular to periplasm | Sulfinpyrazone Glucuronide [extracellular space] <=> Sulfinpyrazone Glucuronide [periplasm] | several | - | - | -
Glucuronate transport in via proton symport Sulfinpyrazone Glucuronide, periplasmatic | proton [periplasm] + Sulfinpyrazone Glucuronide [periplasm] => proton [cytosol] + Sulfinpyrazone Glucuronide [cytosol] | several | - | - | -
Sulfinpyrazone Sulfone Glucuronide diffusion extracellular to periplasm | Sulfinpyrazone Sulfone Glucuronide [extracellular space] <=> Sulfinpyrazone Sulfone Glucuronide [periplasm] | several | - | - | -
Glucuronate transport in via proton symport Sulfinpyrazone Sulfone Glucuronide, periplasmatic | proton [periplasm] + Sulfinpyrazone Sulfone Glucuronide [periplasm] => proton [cytosol] + Sulfinpyrazone Sulfone Glucuronide [cytosol] | several | - | - | -
beta-glucuronidase reaction product export Sulfinpyrazone Sulfone, periplasmatic | Sulfinpyrazone Sulfone [cytosol] => Sulfinpyrazone Sulfone [periplasm] | several | - | - | -
Sulfinpyrazone Sulfone diffusion extracellular to periplasm | Sulfinpyrazone Sulfone [extracellular space] <=> Sulfinpyrazone Sulfone [periplasm] | several | - | - | -
beta-glucuronidase reaction product export Sulfinpyrazone, periplasmatic | Sulfinpyrazone [cytosol] => Sulfinpyrazone [periplasm] | several | - | - | -
Sulfinpyrazone diffusion extracellular to periplasm | Sulfinpyrazone [extracellular space] <=> Sulfinpyrazone [periplasm] | several | - | - | -
Sitagliptin M3 (Ether Glucuronide Conjugate Of A Hydroxylated Derivative) diffusion extracellular to periplasm | Sitagliptin M3 (Ether Glucuronide Conjugate Of A Hydroxylated Derivative) [extracellular space] <=> Sitagliptin M3 (Ether Glucuronide Conjugate Of A Hydroxylated Derivative) [periplasm] | several | - | - | -
Glucuronate transport in via proton symport Sitagliptin M3 (Ether Glucuronide Conjugate Of A Hydroxylated Derivative), periplasm... <Preview truncated at 128 characters> | proton [periplasm] + Sitagliptin M3 (Ether Glucuronide Conjugate Of A Hydroxylated Derivative) [periplasm] => proton [cytosol] + Sitagliptin M3 (Ether Glucuronide Conjugate Of A Hydroxylated Derivative) [cytosol] | several | - | - | -
Sitagliptin M4 (N-Carbomyl Glucuronide Conjugate) diffusion extracellular to periplasm | Sitagliptin M4 (N-Carbomyl Glucuronide Conjugate) [extracellular space] <=> Sitagliptin M4 (N-Carbomyl Glucuronide Conjugate) [periplasm] | several | - | - | -
Glucuronate transport in via proton symport Sitagliptin M4 (N-Carbomyl Glucuronide Conjugate), periplasmatic | proton [periplasm] + Sitagliptin M4 (N-Carbomyl Glucuronide Conjugate) [periplasm] => proton [cytosol] + Sitagliptin M4 (N-Carbomyl Glucuronide Conjugate) [cytosol] | several | - | - | -
beta-glucuronidase reaction product export Sitagliptin, periplasmatic | Sitagliptin [cytosol] => Sitagliptin [periplasm] | several | - | - | -
Sitagliptin diffusion extracellular to periplasm | Sitagliptin [extracellular space] <=> Sitagliptin [periplasm] | several | - | - | -
Stachyose diffusion extracellular to periplasm | Stachyose [extracellular space] <=> Stachyose [periplasm] | several | - | - | -
stachyose transport via ABC system (import), periplasmatic | ATP [cytosol] + Water [cytosol] + Stachyose [periplasm] => ADP [cytosol] + proton [cytosol] + hydrogenphosphate [cytosol] + Stachyose [cytosol] | several | - | - | -
Sucrose diffusion extracellular to periplasm | Sucrose [extracellular space] <=> Sucrose [periplasm] | several | - | - | -
sucrose transport via PEP:Pyr PTS, periplasmatic | Phosphoenolpyruvate [cytosol] + Sucrose [periplasm] => Pyruvate [cytosol] + Sucrose 6-phosphate [cytosol] | several | - | - | -
sulfoacetate diffusion extracellular to periplasm | sulfoacetate [extracellular space] <=> sulfoacetate [periplasm] | several | - | - | -
sulfoacetate transport via ABC system, periplasmatic | ATP [cytosol] + Water [cytosol] + sulfoacetate [periplasm] => ADP [cytosol] + proton [cytosol] + hydrogenphosphate [cytosol] + sulfoacetate [cytosol] | several | - | - | -
S-4-Hydroxywarfarin Glucuronate diffusion extracellular to periplasm | S-4-Hydroxywarfarin Glucuronate [extracellular space] <=> S-4-Hydroxywarfarin Glucuronate [periplasm] | several | - | - | -
Glucuronate transport in via proton symport S-4-Hydroxywarfarin Glucuronate, periplasmatic | S-4-Hydroxywarfarin Glucuronate [periplasm] + proton [periplasm] => S-4-Hydroxywarfarin Glucuronate [cytosol] + proton [cytosol] | several | - | - | -
beta-glucuronidase reaction product export S-4-Hydroxywarfarin, periplasmatic | S-4-Hydroxywarfarin [cytosol] => S-4-Hydroxywarfarin [periplasm] | several | - | - | -
S-4-Hydroxywarfarin diffusion extracellular to periplasm | S-4-Hydroxywarfarin [extracellular space] <=> S-4-Hydroxywarfarin [periplasm] | several | - | - | -
S-6-Hydroxywarfarin Glucuronate diffusion extracellular to periplasm | S-6-Hydroxywarfarin Glucuronate [extracellular space] <=> S-6-Hydroxywarfarin Glucuronate [periplasm] | several | - | - | -
Glucuronate transport in via proton symport S-6-Hydroxywarfarin Glucuronate, periplasmatic | S-6-Hydroxywarfarin Glucuronate [periplasm] + proton [periplasm] => S-6-Hydroxywarfarin Glucuronate [cytosol] + proton [cytosol] | several | - | - | -
beta-glucuronidase reaction product export S-6-Hydroxywarfarin, periplasmatic | S-6-Hydroxywarfarin [cytosol] => S-6-Hydroxywarfarin [periplasm] | several | - | - | -
S-6-Hydroxywarfarin diffusion extracellular to periplasm | S-6-Hydroxywarfarin [extracellular space] <=> S-6-Hydroxywarfarin [periplasm] | several | - | - | -
N-(2-Methyl-3-Chlorophenyl)-Anthranilic Acid diffusion extracellular to periplasm | N-(2-Methyl-3-Chlorophenyl)-Anthranilic Acid [extracellular space] <=> N-(2-Methyl-3-Chlorophenyl)-Anthranilic Acid [periplasm] | several | - | - | -
Glucuronate transport in via proton symport N-(2-Methyl-3-Chlorophenyl)-Anthranilic Acid, periplasmatic | proton [periplasm] + N-(2-Methyl-3-Chlorophenyl)-Anthranilic Acid [periplasm] => proton [cytosol] + N-(2-Methyl-3-Chlorophenyl)-Anthranilic Acid [cytosol] | several | - | - | -
Taurine diffusion extracellular to periplasm | Taurine [extracellular space] <=> Taurine [periplasm] | several | - | - | -
taurine transport via ABC system, periplasmatic | ATP [cytosol] + Water [cytosol] + Taurine [periplasm] => ADP [cytosol] + proton [cytosol] + hydrogenphosphate [cytosol] + Taurine [cytosol] | several | 3.6.3.36 | - | -
Troglitazone Glucuronide diffusion extracellular to periplasm | Troglitazone Glucuronide [extracellular space] <=> Troglitazone Glucuronide [periplasm] | several | - | - | -
Glucuronate transport in via proton symport Troglitazone Glucuronide, periplasmatic | proton [periplasm] + Troglitazone Glucuronide [periplasm] => proton [cytosol] + Troglitazone Glucuronide [cytosol] | several | - | - | -
beta-glucuronidase reaction product export Troglitazone, periplasmatic | Troglitazone [cytosol] => Troglitazone [periplasm] | several | - | - | -
Troglitazone diffusion extracellular to periplasm | Troglitazone [extracellular space] <=> Troglitazone [periplasm] | several | - | - | -
Thiamin diffusion extracellular to periplasm | Thiamin [extracellular space] <=> Thiamin [periplasm] | several | - | - | -
thiamine transport via ABC system, periplasmatic | ATP [cytosol] + Water [cytosol] + Thiamin [periplasm] => ADP [cytosol] + proton [cytosol] + hydrogenphosphate [cytosol] + Thiamin [cytosol] | several | - | - | -
L-threonine diffusion extracellular to periplasm | L-threonine [extracellular space] <=> L-threonine [periplasm] | several | - | - | -
L-threonine reversible transport via proton symport, periplasmatic | proton [periplasm] + L-threonine [periplasm] <=> proton [cytosol] + L-threonine [cytosol] | several | - | - | -
beta-glucuronidase reaction product export thiomethyl-sulphoxide-conjugate-acetaminophen, periplasmatic | thiomethyl-sulphoxide-conjugate-acetaminophen [cytosol] => thiomethyl-sulphoxide-conjugate-acetaminophen [periplasm] | several | - | - | -
thiomethyl-sulphoxide-conjugate-acetaminophen diffusion extracellular to periplasm | thiomethyl-sulphoxide-conjugate-acetaminophen [extracellular space] <=> thiomethyl-sulphoxide-conjugate-acetaminophen [periplasm] | several | - | - | -
Thymidine diffusion extracellular to periplasm | Thymidine [extracellular space] <=> Thymidine [periplasm] | several | - | - | -
Thymidine Transport in via Proton Symport Reversible, periplasmatic | proton [periplasm] + Thymidine [periplasm] <=> proton [cytosol] + Thymidine [cytosol] | several | - | - | -
Thymidine Transport in via Sodium Symport, periplasmatic | Sodium [periplasm] + Thymidine [periplasm] => Sodium [cytosol] + Thymidine [cytosol] | several | - | - | -
beta-glucuronidase reaction product export Tolfenamic Acid 1A, periplasmatic | Tolfenamic Acid 1A [cytosol] => Tolfenamic Acid 1A [periplasm] | several | - | - | -
Tolfenamic Acid 1A diffusion extracellular to periplasm | Tolfenamic Acid 1A [extracellular space] <=> Tolfenamic Acid 1A [periplasm] | several | - | - | -
beta-glucuronidase reaction product export Tolfenamic Acid 1B, periplasmatic | Tolfenamic Acid 1B [cytosol] => Tolfenamic Acid 1B [periplasm] | several | - | - | -
Tolfenamic Acid 1B diffusion extracellular to periplasm | Tolfenamic Acid 1B [extracellular space] <=> Tolfenamic Acid 1B [periplasm] | several | - | - | -
beta-glucuronidase reaction product export Tolfenamic Acid 1X, periplasmatic | Tolfenamic Acid 1X [cytosol] => Tolfenamic Acid 1X [periplasm] | several | - | - | -
Tolfenamic Acid 1X diffusion extracellular to periplasm | Tolfenamic Acid 1X [extracellular space] <=> Tolfenamic Acid 1X [periplasm] | several | - | - | -
beta-glucuronidase reaction product export Tolfenamic Acid 2A, periplasmatic | Tolfenamic Acid 2A [cytosol] => Tolfenamic Acid 2A [periplasm] | several | - | - | -
Tolfenamic Acid 2A diffusion extracellular to periplasm | Tolfenamic Acid 2A [extracellular space] <=> Tolfenamic Acid 2A [periplasm] | several | - | - | -
beta-glucuronidase reaction product export Tolfenamic Acid 2, periplasmatic | Tolfenamic Acid 2 [cytosol] => Tolfenamic Acid 2 [periplasm] | several | - | - | -
Tolfenamic Acid 2 diffusion extracellular to periplasm | Tolfenamic Acid 2 [extracellular space] <=> Tolfenamic Acid 2 [periplasm] | several | - | - | -
beta-glucuronidase reaction product export Tolfenamic Acid 3, periplasmatic | Tolfenamic Acid 3 [cytosol] => Tolfenamic Acid 3 [periplasm] | several | - | - | -
Tolfenamic Acid 3 diffusion extracellular to periplasm | Tolfenamic Acid 3 [extracellular space] <=> Tolfenamic Acid 3 [periplasm] | several | - | - | -
beta-glucuronidase reaction product export Tolfenamic Acid 4, periplasmatic | Tolfenamic Acid 4 [cytosol] => Tolfenamic Acid 4 [periplasm] | several | - | - | -
Tolfenamic Acid 4 diffusion extracellular to periplasm | Tolfenamic Acid 4 [extracellular space] <=> Tolfenamic Acid 4 [periplasm] | several | - | - | -
N-(2-Hydroxymethyl-3-Chlorophenyl)-Anthranilic Acid  diffusion extracellular to periplasm | N-(2-Hydroxymethyl-3-Chlorophenyl)-Anthranilic Acid [extracellular space] <=> N-(2-Hydroxymethyl-3-Chlorophenyl)-Anthranilic Acid [periplasm] | several | - | - | -
Glucuronate transport in via proton symport N-(2-Hydroxymethyl-3-Chlorophenyl)-Anthranilic Acid, periplasmatic | proton [periplasm] + N-(2-Hydroxymethyl-3-Chlorophenyl)-Anthranilic Acid [periplasm] => proton [cytosol] + N-(2-Hydroxymethyl-3-Chlorophenyl)-Anthranilic Acid [cytosol] | several | - | - | -
N-(2-Hydroxymethyl-3-Chloro-4-Hydroxyphenyl)-Anthranilic Acid  diffusion extracellular to periplasm | N-(2-Hydroxymethyl-3-Chloro-4-Hydroxyphenyl)-Anthranilic Acid [extracellular space] <=> N-(2-Hydroxymethyl-3-Chloro-4-Hydroxyphenyl)-Anthranilic Acid [periplasm] | several | - | - | -
Glucuronate transport in via proton symport N-(2-Hydroxymethyl-3-Chloro-4-Hydroxyphenyl)-Anthranilic Acid, periplasmatic | proton [periplasm] + N-(2-Hydroxymethyl-3-Chloro-4-Hydroxyphenyl)-Anthranilic Acid [periplasm] => proton [cytosol] + N-(2-Hydroxymethyl-3-Chloro-4-Hydroxyphenyl)-Anthranilic Acid [cytosol] | several | - | - | -
N-(2-Formyl-3-Chlorophenyl) Anthranilic Acid  diffusion extracellular to periplasm | N-(2-Formyl-3-Chlorophenyl) Anthranilic Acid [extracellular space] <=> N-(2-Formyl-3-Chlorophenyl) Anthranilic Acid [periplasm] | several | - | - | -
Glucuronate transport in via proton symport N-(2-Formyl-3-Chlorophenyl) Anthranilic Acid, periplasmatic | proton [periplasm] + N-(2-Formyl-3-Chlorophenyl) Anthranilic Acid [periplasm] => proton [cytosol] + N-(2-Formyl-3-Chlorophenyl) Anthranilic Acid [cytosol] | several | - | - | -
Tolfenamic Acid M4A diffusion extracellular to periplasm | Tolfenamic Acid M4A [extracellular space] <=> Tolfenamic Acid M4A [periplasm] | several | - | - | -
Glucuronate transport in via proton symport Tolfenamic Acid M4A, periplasmatic | proton [periplasm] + Tolfenamic Acid M4A [periplasm] => proton [cytosol] + Tolfenamic Acid M4A [cytosol] | several | - | - | -
N-(2-Methyl-3- Chloro-4-Hydroxyphenyl)-Anthranilic Acid  diffusion extracellular to periplasm | N-(2-Methyl-3- Chloro-4-Hydroxyphenyl)-Anthranilic Acid [extracellular space] <=> N-(2-Methyl-3- Chloro-4-Hydroxyphenyl)-Anthranilic Acid [periplasm] | several | - | - | -
Glucuronate transport in via proton symport N-(2-Methyl-3- Chloro-4-Hydroxyphenyl)-Anthranilic Acid, periplasmatic | proton [periplasm] + N-(2-Methyl-3- Chloro-4-Hydroxyphenyl)-Anthranilic Acid [periplasm] => proton [cytosol] + N-(2-Methyl-3- Chloro-4-Hydroxyphenyl)-Anthranilic Acid [cytosol] | several | - | - | -
Tolfenamic Acid M5A diffusion extracellular to periplasm | Tolfenamic Acid M5A [extracellular space] <=> Tolfenamic Acid M5A [periplasm] | several | - | - | -
Glucuronate transport in via proton symport Tolfenamic Acid M5A, periplasmatic | proton [periplasm] + Tolfenamic Acid M5A [periplasm] => proton [cytosol] + Tolfenamic Acid M5A [cytosol] | several | - | - | -
Tolfenamic Acid M5B diffusion extracellular to periplasm | Tolfenamic Acid M5B [extracellular space] <=> Tolfenamic Acid M5B [periplasm] | several | - | - | -
Glucuronate transport in via proton symport Tolfenamic Acid M5B, periplasmatic | proton [periplasm] + Tolfenamic Acid M5B [periplasm] => proton [cytosol] + Tolfenamic Acid M5B [cytosol] | several | - | - | -
N-(2-Methyl-3-Chloro-5-Hydroxyphenyl)-Anthranilic Acid  diffusion extracellular to periplasm | N-(2-Methyl-3-Chloro-5-Hydroxyphenyl)-Anthranilic Acid [extracellular space] <=> N-(2-Methyl-3-Chloro-5-Hydroxyphenyl)-Anthranilic Acid [periplasm] | several | - | - | -
Glucuronate transport in via proton symport N-(2-Methyl-3-Chloro-5-Hydroxyphenyl)-Anthranilic Acid, periplasmatic | proton [periplasm] + N-(2-Methyl-3-Chloro-5-Hydroxyphenyl)-Anthranilic Acid [periplasm] => proton [cytosol] + N-(2-Methyl-3-Chloro-5-Hydroxyphenyl)-Anthranilic Acid [cytosol] | several | - | - | -
beta-glucuronidase reaction product export N-(2-Methyl-3-Chloro-5-Hydroxyphenyl)-Anthranilic Acid, periplasmatic | N-(2-Methyl-3-Chloro-5-Hydroxyphenyl)-Anthranilic Acid [cytosol] => N-(2-Methyl-3-Chloro-5-Hydroxyphenyl)-Anthranilic Acid [periplasm] | several | - | - | -
N-(2-Carboxy-3-Chlorophenyl)-Anthranilic Acid  diffusion extracellular to periplasm | N-(2-Carboxy-3-Chlorophenyl)-Anthranilic Acid [extracellular space] <=> N-(2-Carboxy-3-Chlorophenyl)-Anthranilic Acid [periplasm] | several | - | - | -
Glucuronate transport in via proton symport N-(2-Carboxy-3-Chlorophenyl)-Anthranilic Acid, periplasmatic | proton [periplasm] + N-(2-Carboxy-3-Chlorophenyl)-Anthranilic Acid [periplasm] => proton [cytosol] + N-(2-Carboxy-3-Chlorophenyl)-Anthranilic Acid [cytosol] | several | - | - | -
N-(2-Methyl-3-Chloro-4-Metoxyphenyl)-Anthranilic Acid  diffusion extracellular to periplasm | N-(2-Methyl-3-Chloro-4-Metoxyphenyl)-Anthranilic Acid [extracellular space] <=> N-(2-Methyl-3-Chloro-4-Metoxyphenyl)-Anthranilic Acid [periplasm] | several | - | - | -
Glucuronate transport in via proton symport N-(2-Methyl-3-Chloro-4-Metoxyphenyl)-Anthranilic Acid, periplasmatic | proton [periplasm] + N-(2-Methyl-3-Chloro-4-Metoxyphenyl)-Anthranilic Acid [periplasm] => proton [cytosol] + N-(2-Methyl-3-Chloro-4-Metoxyphenyl)-Anthranilic Acid [cytosol] | several | - | - | -
beta-glucuronidase reaction product export Tolfenamic Acid, periplasmatic | Tolfenamic Acid [cytosol] => Tolfenamic Acid [periplasm] | several | - | - | -
Tolfenamic Acid diffusion extracellular to periplasm | Tolfenamic Acid [extracellular space] <=> Tolfenamic Acid [periplasm] | several | - | - | -
Telmisartan Glucuronide diffusion extracellular to periplasm | Telmisartan Glucuronide [extracellular space] <=> Telmisartan Glucuronide [periplasm] | several | - | - | -
Glucuronate transport in via proton symport Telmisartan Glucuronide, periplasmatic | proton [periplasm] + Telmisartan Glucuronide [periplasm] => proton [cytosol] + Telmisartan Glucuronide [cytosol] | several | - | - | -
beta-glucuronidase reaction product export Telmisartan, periplasmatic | Telmisartan [cytosol] => Telmisartan [periplasm] | several | - | - | -
Telmisartan diffusion extracellular to periplasm | Telmisartan [extracellular space] <=> Telmisartan [periplasm] | several | - | - | -
beta-glucuronidase reaction product export thiomethyl-conjugate-acetaminophen, periplasmatic | thiomethyl-conjugate-acetaminophen [cytosol] => thiomethyl-conjugate-acetaminophen [periplasm] | several | - | - | -
thiomethyl-conjugate-acetaminophen diffusion extracellular to periplasm | thiomethyl-conjugate-acetaminophen [extracellular space] <=> thiomethyl-conjugate-acetaminophen [periplasm] | several | - | - | -
Trimethylamine N-oxide diffusion extracellular to periplasm | Trimethylamine N-oxide [extracellular space] <=> Trimethylamine N-oxide [periplasm] | several | - | - | -
trimethylamine diffusion extracellular to periplasm | trimethylamine [extracellular space] <=> trimethylamine [periplasm] | several | - | - | -
Tolcapone N-Acetyl Amino Glucuronide diffusion extracellular to periplasm | Tolcapone N-Acetyl Amino Glucuronide [extracellular space] <=> Tolcapone N-Acetyl Amino Glucuronide [periplasm] | several | - | - | -
Glucuronate transport in via proton symport Tolcapone N-Acetyl Amino Glucuronide, periplasmatic | proton [periplasm] + Tolcapone N-Acetyl Amino Glucuronide [periplasm] => proton [cytosol] + Tolcapone N-Acetyl Amino Glucuronide [cytosol] | several | - | - | -
beta-glucuronidase reaction product export Tolcapone N-Acetyl Amino Metabolite, periplasmatic | Tolcapone N-Acetyl Amino Metabolite [cytosol] => Tolcapone N-Acetyl Amino Metabolite [periplasm] | several | - | - | -
Tolcapone N-Acetyl Amino Metabolite diffusion extracellular to periplasm | Tolcapone N-Acetyl Amino Metabolite [extracellular space] <=> Tolcapone N-Acetyl Amino Metabolite [periplasm] | several | - | - | -
Tolcapone Amine Glucuronide diffusion extracellular to periplasm | Tolcapone Amine Glucuronide [extracellular space] <=> Tolcapone Amine Glucuronide [periplasm] | several | - | - | -
Glucuronate transport in via proton symport Tolcapone Amine Glucuronide, periplasmatic | proton [periplasm] + Tolcapone Amine Glucuronide [periplasm] => proton [cytosol] + Tolcapone Amine Glucuronide [cytosol] | several | - | - | -
beta-glucuronidase reaction product export Tolcapone Amine Derivative, periplasmatic | Tolcapone Amine Derivative [cytosol] => Tolcapone Amine Derivative [periplasm] | several | - | - | -
Tolcapone Amine Derivative diffusion extracellular to periplasm | Tolcapone Amine Derivative [extracellular space] <=> Tolcapone Amine Derivative [periplasm] | several | - | - | -
Tolcapone 3-Beta-D-Glucuronide diffusion extracellular to periplasm | Tolcapone 3-Beta-D-Glucuronide [extracellular space] <=> Tolcapone 3-Beta-D-Glucuronide [periplasm] | several | - | - | -
Glucuronate transport in via proton symport Tolcapone 3-Beta-D-Glucuronide, periplasmatic | proton [periplasm] + Tolcapone 3-Beta-D-Glucuronide [periplasm] => proton [cytosol] + Tolcapone 3-Beta-D-Glucuronide [cytosol] | several | - | - | -
beta-glucuronidase reaction product export Tolcapone?Ñ?è, periplasmatic | Tolcapone [cytosol] => Tolcapone [periplasm] | several | - | - | -
Tolcapone?Ñ?è diffusion extracellular to periplasm | Tolcapone [extracellular space] <=> Tolcapone [periplasm] | several | - | - | -
beta-glucuronidase reaction product export Tempol Hydroxylamine, periplasmatic | Tempol Hydroxylamine [cytosol] => Tempol Hydroxylamine [periplasm] | several | - | - | -
Tempol Hydroxylamine diffusion extracellular to periplasm | Tempol Hydroxylamine [extracellular space] <=> Tempol Hydroxylamine [periplasm] | several | - | - | -
Tempol 1-O-Glucuronide And 4-O-Glucoside diffusion extracellular to periplasm | Tempol 1-O-Glucuronide And 4-O-Glucoside [extracellular space] <=> Tempol 1-O-Glucuronide And 4-O-Glucoside [periplasm] | several | - | - | -
Glucuronate transport in via proton symport Tempol 1-O-Glucuronide And 4-O-Glucoside, periplasmatic | proton [periplasm] + Tempol 1-O-Glucuronide And 4-O-Glucoside [periplasm] => proton [cytosol] + Tempol 1-O-Glucuronide And 4-O-Glucoside [cytosol] | several | - | - | -
Tempol 4-O-Glucuronide diffusion extracellular to periplasm | Tempol 4-O-Glucuronide [extracellular space] <=> Tempol 4-O-Glucuronide [periplasm] | several | - | - | -
Glucuronate transport in via proton symport Tempol 4-O-Glucuronide, periplasmatic | proton [periplasm] + Tempol 4-O-Glucuronide [periplasm] => proton [cytosol] + Tempol 4-O-Glucuronide [cytosol] | several | - | - | -
beta-glucuronidase reaction product export Tempol 4-O-Glucoside, periplasmatic | Tempol 4-O-Glucoside [cytosol] => Tempol 4-O-Glucoside [periplasm] | several | - | - | -
Tempol 4-O-Glucoside diffusion extracellular to periplasm | Tempol 4-O-Glucoside [extracellular space] <=> Tempol 4-O-Glucoside [periplasm] | several | - | - | -
Trehalose diffusion extracellular to periplasm | Trehalose [extracellular space] <=> Trehalose [periplasm] | several | - | - | -
trehalose transport via PEP:Pyr PTS, periplasmatic | Phosphoenolpyruvate [cytosol] + Trehalose [periplasm] => Pyruvate [cytosol] + alpha,alpha-Trehalose 6-phosphate [cytosol] | several | 2.7.1.69 | - | -
L-tryptophan diffusion extracellular to periplasm | L-tryptophan [extracellular space] <=> L-tryptophan [periplasm] | several | - | - | -
L-tryptophan reversible transport via proton symport, periplasmatic | proton [periplasm] + L-tryptophan [periplasm] <=> proton [cytosol] + L-tryptophan [cytosol] | several | - | - | -
thiomethyl-sulphoxide-acetaminophen-glucuronide diffusion extracellular to periplasm | thiomethyl-sulphoxide-acetaminophen-glucuronide [extracellular space] <=> thiomethyl-sulphoxide-acetaminophen-glucuronide [periplasm] | several | - | - | -
Glucuronate transport in via proton symport thiomethyl-sulphoxide-acetaminophen-glucuronide, periplasmatic | proton [periplasm] + thiomethyl-sulphoxide-acetaminophen-glucuronide [periplasm] => proton [cytosol] + thiomethyl-sulphoxide-acetaminophen-glucuronide [cytosol] | several | - | - | -
thiosulfate(2-) diffusion extracellular to periplasm | thiosulfate(2-) [extracellular space] <=> thiosulfate(2-) [periplasm] | several | - | - | -
thiosulfate transport via ABC system, periplasmatic | ATP [cytosol] + Water [cytosol] + thiosulfate(2-) [periplasm] => ADP [cytosol] + proton [cytosol] + hydrogenphosphate [cytosol] + thiosulfate(2-) [cytosol] | several | 3.6.3.25 | - | -
tetradecanoate (n-C14:0) diffusion extracellular to periplasm | tetradecanoate (n-C14:0) [extracellular space] <=> tetradecanoate (n-C14:0) [periplasm] | several | - | - | -
Tetradecanoate transport via proton symport, periplasmatic | proton [periplasm] + tetradecanoate (n-C14:0) [periplasm] => proton [cytosol] + tetradecanoate (n-C14:0) [cytosol] | several | - | - | -
L-tyrosine diffusion extracellular to periplasm | L-tyrosine [extracellular space] <=> L-tyrosine [periplasm] | several | - | - | -
L-tyrosine reversible transport via proton symport, periplasmatic | proton [periplasm] + L-tyrosine [periplasm] <=> proton [cytosol] + L-tyrosine [cytosol] | several | - | - | -
uracil diffusion extracellular to periplasm | uracil [extracellular space] <=> uracil [periplasm] | several | - | - | -
uracil transport in via proton symport, periplasmatic | proton [periplasm] + uracil [periplasm] => proton [cytosol] + uracil [cytosol] | several | - | - | -
Uridine diffusion extracellular to periplasm | Uridine [extracellular space] <=> Uridine [periplasm] | several | - | - | -
Uridine Transport in via Proton Symport Reversible, periplasmatic | proton [periplasm] + Uridine [periplasm] <=> proton [cytosol] + Uridine [cytosol] | several | - | - | -
Uridine Transport in via Sodium Symport, periplasmatic | Sodium [periplasm] + Uridine [periplasm] => Sodium [cytosol] + Uridine [cytosol] | several | - | - | -
L-valine diffusion extracellular to periplasm | L-valine [extracellular space] <=> L-valine [periplasm] | several | - | - | -
L-valine transport via ABC system, periplasmatic | ATP [cytosol] + Water [cytosol] + L-valine [periplasm] => ADP [cytosol] + proton [cytosol] + hydrogenphosphate [cytosol] + L-valine [cytosol] | several | - | - | -
L-valine reversible transport via proton symport, periplasmatic | proton [periplasm] + L-valine [periplasm] <=> proton [cytosol] + L-valine [cytosol] | several | - | - | -
L-Valine Transport in via Sodium Symport, periplasmatic | Sodium [periplasm] + L-valine [periplasm] => Sodium [cytosol] + L-valine [cytosol] | several | - | - | -
Xanthine diffusion extracellular to periplasm | Xanthine [extracellular space] <=> Xanthine [periplasm] | several | - | - | -
xanthine transport in via proton symport, periplasmatic | proton [periplasm] + Xanthine [periplasm] => proton [cytosol] + Xanthine [cytosol] | several | - | - | -
aldehydo-D-xylose diffusion extracellular to periplasm | aldehydo-D-xylose [extracellular space] <=> aldehydo-D-xylose [periplasm] | several | - | - | -
D-xylose transport via ABC system, periplasmatic | ATP [cytosol] + Water [cytosol] + aldehydo-D-xylose [periplasm] => ADP [cytosol] + proton [cytosol] + hydrogenphosphate [cytosol] + aldehydo-D-xylose [cytosol] | several | - | - | -
D-Xylose Reversible Transport, periplasmatic | aldehydo-D-xylose [periplasm] <=> aldehydo-D-xylose [cytosol] | several | - | - | -
Zinc diffusion extracellular to periplasm | Zinc [extracellular space] <=> Zinc [periplasm] | several | - | - | -
zinc transport via ABC system, periplasmatic | ATP [cytosol] + Water [cytosol] + Zinc [periplasm] => ADP [cytosol] + proton [cytosol] + hydrogenphosphate [cytosol] + Zinc [cytosol] | several | 3.6.3.5 | - | -

Subsystem: Transport, periplasmatic